One subsystem of AGORA2 Salmonella enterica subsp enterica serovar Agona str 58 E 08, a genome-scale metabolic model of Salmonella enterica subsp enterica serovar Agona str 58 E 08, version 2.01: 3 reactions and 3 genes.

1. 2-Isopentenyl-diphosphate:ATP delta2-isopentenyltransferase
   ATP + Dimethylallyl diphosphate + H+ <-> Isopentenyladenosine-5-triphosphate + Diphosphate  (cytosol)
   Genes: WP_000764711.1 or SA58_RS15675

2. O-Acetyl-L-serine acetate-lyase (adding N6-substituted adenine)
   O-Acetyl-L-serine + trans-Zeatin <-> Acetate + H+ + Lupinate  (cytosol)
   Genes: WP_001109234.1

3. 2-Isopentenyl-diphosphate:ADP delta2-isopentenyltransferase
   ADP + Dimethylallyl diphosphate + H+ <-> Isopnetenyladenosine-5-diphosphate + Diphosphate  (cytosol)
   Genes: WP_000764711.1 or SA58_RS15675

Subsystem: Zeatin biosynthesis